Escherichia_41 (cgj-tang/MAMBO_MCMC_run): Porphyrin and chlorophyll metabolism
Organism: an organism or community that the file does not name
25 reactions and 17 genes.
The model file names no subsystems; reactions are grouped by the subsystem or pathway that their identifiers have in BiGG, VMH, KEGG or MetaCyc, so a group may be only a fragment of its pathway.

- Nicotinate ribonucleotide + Dimethylbenzimidazole <-> H+ + Niacin + alpha-Ribazole 5'-phosphate in the cytosol_0. Nicotinate-nucleotide:dimethylbenzimidazole (EC 2.4.2.21), encoded by kb|g.2945.peg.2476.
- H2O + alpha-Ribazole 5'-phosphate -> Phosphate + H+ + alpha-Ribazole in the cytosol_0. alpha-ribazole 5-phosphate phosphatase (EC 3.1.3.73), encoded by kb|g.2945.peg.2994.
- alpha-Ribazole + Adenosylcobinamide-GDP <-> GMP + Calomide in the cytosol_0. Adenosylcobalamin 5'-phosphate synthase (EC 2.7.8.26), encoded by kb|g.2945.peg.2302.
- ATP + Cbl <-> Calomide + Triphosphate in the cytosol_0. cob(I)alamin adenosyltransferase (EC 2.5.1.17), encoded by kb|g.2945.peg.4800.
- ATP + Cobinamide <-> Triphosphate + Adenosyl cobinamide in the cytosol_0. ATP:cobinamide Cobeta-adenosyltransferase (EC 2.5.1.17), encoded by kb|g.2945.peg.4800.
- ATP + Cob(I)yrinate diamide <-> Triphosphate + Adenosyl cobyrinate diamide in the cytosol_0. ATP:cob(I)yrinic acid-a,c-diamide Cobeta-adenosyltransferase (EC 2.5.1.17), encoded by kb|g.2945.peg.4800.
- GTP + Adenosyl cobinamide <-> GDP + H+ + Adenosyl cobinamide phosphate in the cytosol_0. rxn04413 (EC 2.7.1.156), encoded by kb|g.2945.peg.2158.
- GTP + H+ + Adenosyl cobinamide phosphate <-> PPi + Adenosylcobinamide-GDP in the cytosol_0. Adenosyl cobinamide phosphate guanyltransferase (EC 2.7.7.62), encoded by kb|g.2945.peg.2158.
- ATP + Adenosyl cobinamide <-> ADP + H+ + Adenosyl cobinamide phosphate in the cytosol_0. Adenosyl cobinamide kinase (EC 2.7.1.156), encoded by kb|g.2945.peg.2158.
- 2 5-Aminolevulinate -> 2 H2O + H+ + Porphobilinogen in the cytosol_0. 5-Aminolevulinate hydro-lyase(adding 5-aminolevulinate and (EC 4.2.1.24), encoded by kb|g.2945.peg.2046.
- H2O + 4 Porphobilinogen -> 4 NH3 + Hydroxymethylbilane in the cytosol_0. Porphobilinogen ammonia-lyase (polymerizing) (EC 2.5.1.61, 4.3.1.8), encoded by kb|g.2945.peg.2908.
- Hydroxymethylbilane <-> H2O + UroporphyrinogenIII in the cytosol_0. Hydroxymethylbilane hydro-lyase(cyclizing) (EC 4.2.1.75), encoded by kb|g.2945.peg.2658.
- 4 H+ + UroporphyrinogenIII <-> 4 CO2 + CoproporphyrinogenIII in the cytosol_0. Uroporphyrinogen-III carboxy-lyase (EC 4.1.1.37), encoded by kb|g.2945.peg.4371.
- 2 S-Adenosyl-L-methionine + CoproporphyrinogenIII <-> 2 CO2 + 2 L-Methionine + ProtoporphyrinogenIX + 2 5'-Deoxyadenosine in the cytosol_0. coproporphyrinogen-III:S-adenosyl-L-methionine (EC 1.3.98.3, 1.3.99.22), encoded by kb|g.2945.peg.3262.
- O2 + 2 H+ + CoproporphyrinogenIII <-> 2 H2O + 2 CO2 + ProtoporphyrinogenIX in the cytosol_0. Coproporphyrinogen:oxygen oxidoreductase(decarboxylating) (EC 1.3.3.3), encoded by kb|g.2945.peg.1862.
- 2 S-Adenosyl-L-methionine + UroporphyrinogenIII -> 2 S-Adenosyl-homocysteine + 2 H+ + Precorrin 2 in the cytosol_0. S-Adenosyl-L-methionine:uroporphyrin-III C-methyltransferase (EC 2.1.1.107), encoded by unknown gene.
- NAD + Precorrin 2 -> NADH + H+ + Sirohydrochlorin in the cytosol_0. S-Adenosyl-L-methionine:uroporphyrin-III C-methyltransferase (EC 1.3.1.76), encoded by unknown gene.
- Sirohydrochlorin + Fe2+ -> 2 H+ + Siroheme in the cytosol_0. S-Adenosyl-L-methionine:uroporphyrin-III C-methyltransferase (EC 4.99.1.4), encoded by unknown gene.
- 4 H+ + UroporphyrinogenI <-> 4 CO2 + CoproporphyrinogenI in the cytosol_0. Uroporphyrinogen I carboxy-lyase (EC 4.1.1.37), encoded by kb|g.2945.peg.4371.
- 5-Aminolevulinate <-> L-Glutamate1-semialdehyde in the cytosol_0. (S)-4-Amino-5-oxopentanoate 4,5-aminomutase (EC 5.4.3.8), encoded by kb|g.2945.peg.929.
- NADPH + H+ + L-Glutamyl-tRNA-Glu <-> NADP + L-Glutamate1-semialdehyde + tRNA-Glu in the cytosol_0. L-glutamate-semialdehyde: NADP+ (EC 1.2.1.70), encoded by kb|g.2945.peg.1348.
- ATP + L-Glutamate + H+ + tRNA-Glu -> PPi + AMP + L-Glutamyl-tRNA-Glu in the cytosol_0. L-Glutamate:tRNA(Glu) ligase (AMP-forming) (EC 6.1.1.17, 6.1.1.24), encoded by kb|g.2945.peg.1157.
- O2 + 4 H+ + 4 Fe2+ <-> 2 H2O + 4 fe3 in the cytosol_0. Fe(II):oxygen oxidoreductase (EC 1.16.3.1), encoded by kb|g.2945.peg.934.
- Protoporphyrin + Fe2+ <-> Heme + 2 H+ in the cytosol_0. Protoporphyrin ferro-lyase (EC 4.99.1.1), encoded by kb|g.2945.peg.265.
- H2O + Heme + Farnesyldiphosphate <-> PPi + hemeO in the cytosol_0. Heme O synthase (EC 2.5.1.-), encoded by kb|g.2945.peg.2956.